EMBL GEMs Halomonas xinjiangensis TRM 0175: Exchange and demand reactions
Organism: Halomonas xinjiangensis TRM 0175
160 reactions.

Boundary reactions, extracellular space, both ways: D-Glucose; H2O; H+; 2-Phosphoglycolate; L-Leucine; 4-Hydroxybenzoate; L-Alanine; Chloride; L-Arabinose; Acetoacetate; Acetaldehyde; Acetate; Choline; Phosphate; Adenosine; Ammonium; Adenine; L-Asparagine; D-Alanine; L-Glutamine; Glycine; L-Threonine; Allantoin; D Arabinose; Fe3+; L-Lysine; Ornithine; Potassium; L-Proline; Cellobiose; Methanol; Butanesulfonate; Butyrate (n-C4:0); Benzoate; Calcium; Choline sulfate; Citrate; Magnesium; Mn2+; Co2+; Zinc; Succinate; Formate; Cold adapted KDO(2)-lipid (A); Oxalate; CO2; Cu2+; O2; L-Cystathionine; L-Glutamate; Cytidine; Deoxyadenosine; Decanoate (n-C10:0); Deoxycytidine; Dodecanoate (n-C12:0); D-Lactate; Dimethyl sulfide; Dimethyl sulfoxide; Deoxyribose; D-Serine; Deoxyuridine; D-Galacturonate; Hexadecanoate (n-C16:0); Hexadecenoate (n-C16:1); Octadecanoate (n-C18:0); Octadecenoate (n-C18:1); Tetradecanoate (n-C14:0); Ethanolamine; Ethanol; H2; Fe2+; Enterochelin; Fe-enterobactin; D-Fructose; Sn-Glycero-3-phosphocholine; Sn-Glycero-3-phospho-1-inositol; Glycerophosphoserine; D-Galactonate; D Galactarate; D-Galactarate; Reduced glutathione; D-Gluconate; D-Glucarate; D-Glucuronate; Glycerol 3-phosphate; Glycine betaine; Glycerol 2-phosphate; Glycerol; 4-Amino-4-deoxy-L-arabinose modified core oligosaccharide lipid A (G. metallireducens, variant 1); Oxidized glutathione; Hydrogen peroxide; Guanine; Hydrogen sulfide; L-Histidine; 4-Hydroxyphenylacetate; Hypoxanthine; Taurine; Isobutyrate; L-Isoleucine; Myo-Inositol; KDO(2)-lipid IV(A); L-alanine-L-glutamate; KDO(2)-lipid (A); L-Lactate; D-Malate; D-Mannose 1-phosphate; Two linked disacharide pentapeptide murein units (uncrosslinked, middle of chain); Two disacharide linked murein units, pentapeptide crosslinked tetrapeptide (A2pm->D-ala) (middle of chain); Three disacharide linked murein units (pentapeptide crosslinked tetrapeptide (A2pm->D-ala) tetrapeptide corsslinked tetrapeptide (A2pm->D-ala)) (middle of chain); Two disacharide linked murein units, tetrapeptide corsslinked tetrapeptide (A2pm->D-ala) (middle of chain); Three disacharide linked murein units (tetrapeptide crosslinked tetrapeptide (A2pm->D-ala) & tetrapeptide corsslinked tetrapeptide (A2pm->D-ala)) (middle of chain); Two linked disacharide pentapeptide and tetrapeptide murein units (uncrosslinked, middle of chain); Two linked disacharide tetrapeptide murein units (uncrosslinked, middle of chain); Two linked disacharide tetrapeptide and tripeptide murein units (uncrosslinked, middle of chain); Two linked disacharide pentapeptide and tripeptide murein units (uncrosslinked, middle of chain); Melibiose; L-Methionine; Molybdate; Undecaprenyl diphosphate; Nitrous oxide; Nitrite; Nitrate; Nitric oxide; Uridine; Undecaprenyl diphosphate galactose-rhamnose-mannose-abequose-acetyl; Octanoate (n-C8:0); Phenylacetic acid; (R)-Pantothenate; Propionate (n-C3:0); 1-Propanol; L-Prolinylglycine; Pyridoxine; Pyruvate; Sulfate; L-Valine; Raffinose; Spermidine; D-Ribose; Salmochelin-S4-Fe-III; Salmochelin-S4; D-Sorbitol; Sulfur; Thymidine; Toluene; Trehalose; Thiosulfate; Tetradecenoate (n-C14:1); Undecaprenyl phosphate; Uracil; Xylan (12 backbone units, 3 glcur side chain).

Boundary reactions, extracellular space, both ways: Xylan (4 backbone units, 1 glcur side chain); Xylan (8 backbone units, 2 glcur side chain).

Boundary reactions, cytosol, leaves the system: 2-Octaprenyl-6-hydroxyphenol; P-Cresol; 4-Hydroxy-benzyl alcohol; 5'-deoxyribose; Bis-molybdopterin guanine dinucleotide; Heme O; Lipoate (protein bound); Siroheme.